259.5 (emmamglass/ProbioticsAndWomensHealth): Citrate cycle (TCA cycle)
Organism: Sphingobacterium thalpophilum
12 reactions and 23 genes.
The model file names no subsystems; reactions are grouped by the subsystem or pathway that their identifiers have in BiGG, VMH, KEGG or MetaCyc, so a group may be only a fragment of its pathway.
Identifiers like ttk:TST_0790 are KEGG genes, often of other species, which seem to stand in for this genome's matching genes.

1. Complex_II, EC 1.3.5.1
   Q + Succinate ⇌ Fumarate + QH2  (cytosol)
   Genes: ttk:TST_0790 or stha:NCTC11429_00992 or lpd:AYR62_15515 or lac:LBA0908 or stha:NCTC11429_00991 or caba:SBC2_75270 or lpl:lp_3491 or stha:NCTC11429_00990 or blr:BRLA_c045290 or stha:NCTC11429_00125

2. Fumarate Hydratase, EC 4.2.1.2
   L-Malate ⇌ H2O + Fumarate  (cytosol)
   Genes: stha:NCTC11429_02020

3. Malate Dehydrogenase (Nad), EC 1.1.1.299, 1.1.1.37
   L-Malate + NAD ⇌ NADH + Oxaloacetate + H+  (cytosol)
   Genes: stha:NCTC11429_02519

4. Citrate Synthase, EC 2.3.3.1, 2.3.3.16, 2.3.3.3
   H2O + Acetyl-CoA + Oxaloacetate → Citrate + CoA + H+  (cytosol)
   Genes: stha:NCTC11429_02292

5. Aconitate Hydratase, EC 4.2.1.3, 4.2.1.4
   Citrate ⇌ H2O + cis-Aconitate  (cytosol)
   Genes: stha:NCTC11429_04187 or stha:NCTC11429_04733 or stha:NCTC11429_04734

6. Aconitate Hydratase, Cytoplasmic, Putative / Citrate Hydro-Lyase/Aconitase, Putative, EC 4.2.1.3
   cis-Aconitate + H2O ⇌ Isocitrate  (cytosol)
   Genes: stha:NCTC11429_04187 or stha:NCTC11429_04733 or stha:NCTC11429_04734

7. Isocitrate:Nadp+ Oxidoreductase, EC 1.1.1.42
   Isocitrate + NADP ⇌ NADPH + H+ + Oxalosuccinate  (cytosol)
   Genes: stha:NCTC11429_04612 or stha:NCTC11429_03464

8. IDH (ambiguous), EC 1.1.1.42, 4.1.1.-
   Oxalosuccinate + H+ → CO2 + 2-Oxoglutarate  (cytosol)
   Genes: stha:NCTC11429_04612 or stha:NCTC11429_03464

9. 2-Oxoglutarate Dehydrogenase E1 Component, Putative / Oxoglutarate Decarboxylase, Putative / Alpha-Ketoglutaric Dehydrogenase, Putative, EC 1.2.4.2
   2-Oxoglutarate + TPP + H+ → 3-Carboxy-1-hydroxypropyl-ThPP + CO2  (cytosol)
   Genes: stha:NCTC11429_02530

10. 2-oxoglutarate dehydrogenase E1 component, putative / oxoglutarate decarboxylase, putative / alpha-ketoglutaric dehydrogenase, putative, EC 1.2.4.2
   3-Carboxy-1-hydroxypropyl-ThPP + Enzyme N6-(lipoyl)lysine ⇌ TPP + S-Succinyldihydrolipoamide-E  (cytosol)
   Genes: stha:NCTC11429_02530

11. 2-oxoacid dehydrogenase family protein, EC 2.3.1.61
   Succinyl-CoA + Dihydrolipoamide-E ⇌ S-Succinyldihydrolipoamide-E + CoA  (cytosol)
   Genes: stha:NCTC11429_02652 or stha:NCTC11429_02529

12. Succinate Thiokinase, EC 6.2.1.5
   ATP + CoA + Succinate ⇌ ADP + Phosphate + Succinyl-CoA  (cytosol)
   Genes: stha:NCTC11429_00782 or stha:NCTC11429_00649

Genes: ttk:TST_0790, stha:NCTC11429_00992, lpd:AYR62_15515, lac:LBA0908, stha:NCTC11429_00991, caba:SBC2_75270, lpl:lp_3491, stha:NCTC11429_00990, blr:BRLA_c045290, stha:NCTC11429_00125, stha:NCTC11429_02519, stha:NCTC11429_02652, stha:NCTC11429_02529, stha:NCTC11429_00782, stha:NCTC11429_00649, stha:NCTC11429_02292, stha:NCTC11429_04612, stha:NCTC11429_03464, stha:NCTC11429_04187, stha:NCTC11429_04733, stha:NCTC11429_04734, stha:NCTC11429_02530, stha:NCTC11429_02020